AGORA2 Acinetobacter baumannii OIFC098: Alanine and aspartate metabolism
Organism: Acinetobacter baumannii OIFC098
10 reactions and 21 genes.

1. Alanine Racemase, EC 5.1.1.1
   L-alanine <=> D-alanine  (cytosol)
   Genes: 903902.3.1155.peg or 903902.3.2730.peg or 903902.3.2835.peg

2. D-alanine--D-alanine ligase (EC 6.3.2.4)
   2 D-alanine + ATP => ADP + D-Alanyl-D-alanine + H+ + phosphate  (cytosol)

3. D-Amino acid dehydrogenase, EC 1.4.99.1
   D-alanine + FAD + H2O => FADH2 + Ammonium + Pyruvate  (cytosol)
   Genes: ACIN5098_RS04650 or ACIN5098_RS10275

4. ala-L[c]:3-oxopropanoate aminotransferase, EC 2.6.1.18
   2-methyl-3-oxopropanoate + L-alanine <=> (S)-3-aminoisobutyric acid + Pyruvate  (cytosol)
   Genes: ACIN5098_RS17625

5. Argininosuccinate Lyase, EC 4.3.2.1
   N(omega)-(L-Arginino)succinate <=> L-arginine + Fumarate  (cytosol)
   Genes: 903902.3.2435_25.peg or 903902.3.3485_26.peg

6. Argininosuccinate Synthase, EC 6.3.4.5
   L-aspartate + ATP + L-citrulline => AMP + N(omega)-(L-Arginino)succinate + H+ + Diphosphate  (cytosol)
   Genes: 903902.3.1108_23.peg

7. Asparagine Synthase (Glutamine-Hydrolysing), EC 6.3.5.4
   L-aspartate + ATP + L-glutamine + H2O => AMP + L-asparagine + L-glutamate + H+ + Diphosphate  (cytosol)
   Genes: 903902.3.1551_11.peg

8. L-Asparagine Amidohydrolase / Cyanoamino Acid Metabolism / Nitrogen Metabolism Ec:3.5.1.1 Ec:3.5.1.38
   L-asparagine + H2O => L-aspartate + Ammonium  (cytosol)
   Genes: 903902.3.1043_15.peg or 903902.3.1740_15.peg

9. L-aspartase, EC 4.3.1.1
   L-aspartate => Fumarate + Ammonium  (cytosol)
   Genes: ACIN5098_RS12930

10. Aspartate Transaminase, EC 2.6.1.1
   2-Oxoglutarate + L-aspartate <=> L-glutamate + Oxaloacetate  (cytosol)
   Genes: 903902.3.17.peg or 903902.3.2367.peg or 903902.3.2606.peg or 903902.3.3526.peg or 903902.3.3584.peg or 903902.3.3598.peg or 903902.3.805.peg or 903902.3.867.peg